One subsystem of iFS431_genes2 (IdunBurgos/Ruminiclostridium-cellullolyticum-model-final), a genome-scale metabolic model of an organism or community that the file does not name: 3 reactions.
The model file names no subsystems; reactions are grouped by the subsystem or pathway that their identifiers have in BiGG, VMH, KEGG or MetaCyc, so a group may be only a fragment of its pathway.

1. Glycerol teichoic acid  n45   unlinked  unsubstituted
   45 CDPglycerol C12H19N3O13P2 + UDP-N-acetyl-D-glucosamine + UDP-N-acetyl-D-mannosamine -> 45 CMP C9H12N3O8P + gtca1_45 + UDP C9H11N2O12P2 + UMP C9H11N2O9P  (cell)

2. Glycerol teichoic acid  n45   unlinked  glucose substituted
   45 CDPglycerol C12H19N3O13P2 + H2O + UDP-N-acetyl-D-glucosamine + UDP-N-acetyl-D-mannosamine + 45 UDPglucose -> 45 CMP C9H12N3O8P + gtca3_45 + 91 H+ + 46 UDP C9H11N2O12P2 + UMP C9H11N2O9P  (cell)

3. Glycerol teichoic acid  n45   unlinked  D ala substituted
   45 D-Alanine + 45 ATP C10H12N5O13P3 + 45 CDPglycerol C12H19N3O13P2 + 45 H2O + UDP-N-acetyl-D-glucosamine + UDP-N-acetyl-D-mannosamine -> 45 AMP C10H12N5O7P + 45 CMP C9H12N3O8P + gtca2_45 + 91 H+ + 45 Diphosphate + UDP C9H11N2O12P2 + UMP C9H11N2O9P  (cell)

Subsystem: Cell wall